A KEGG organism pathway
Organism: Bacillus cereus G9842 (Prokaryotes > Bacteria > Bacilli > Bacillus)
The steps and any description are KEGG's general ones. This genome's genes are matched to them by orthology.

[Reactions]
  1D-myo-Inositol 3-phosphate => myo-Inositol. 1D-myo-Inositol 3-phosphate + H2O <=> myo-Inositol + Orthophosphate (R01187, EC 3.1.3.25). Catalysed by myo-inositol-1(or 4)-monophosphatase: BCG9842_B1179.
  1-Phosphatidyl-D-myo-inositol => Inositol 1-phosphate. 1-Phosphatidyl-D-myo-inositol + H2O <=> Inositol 1-phosphate + 1,2-Diacyl-sn-glycerol (R03332, EC 3.1.4.3, 4.6.1.13). Catalysed by phospholipase C: plC (BCG9842_B4629); 1-phosphatidylinositol phosphodiesterase: BCG9842_B1438, BCG9842_B1713.
  Inositol 1-phosphate => myo-Inositol. Inositol 1-phosphate + H2O <=> myo-Inositol + Orthophosphate (R01185, EC 3.1.3.25). Catalysed by myo-inositol-1(or 4)-monophosphatase: BCG9842_B1179.
  3-Oxopropanoate => Acetyl-CoA. 3-Oxopropanoate + CoA + NAD+ <=> Acetyl-CoA + CO2 + NADH + H+ (R00705, EC 1.2.1.18, 1.2.1.27). Catalysed by malonate-semialdehyde dehydrogenase (acetylating) / methylmalonate-semialdehyde dehydrogenase: mmsA1 (BCG9842_B3004).
  3-Oxopropanoate => Acetyl-CoA. 3-Oxopropanoate + CoA + NADP+ <=> Acetyl-CoA + CO2 + NADPH + H+ (R00706, EC 1.2.1.18). Catalysed by malonate-semialdehyde dehydrogenase (acetylating) / methylmalonate-semialdehyde dehydrogenase: mmsA1.
  Glycerone phosphate => D-Glyceraldehyde 3-phosphate. D-Glyceraldehyde 3-phosphate <=> Glycerone phosphate (R01015, EC 5.3.1.1). Catalysed by triosephosphate isomerase (TIM): tpi (BCG9842_B5701).
  myo-Inositol 4-phosphate => myo-Inositol. myo-Inositol 4-phosphate + H2O <=> myo-Inositol + Orthophosphate (R01186, EC 3.1.3.25). Catalysed by myo-inositol-1(or 4)-monophosphatase: BCG9842_B1179.

This pathway is Inositol phosphate metabolism - Bacillus cereus G9842.
KEGG pathway bcg00562
Class: Metabolism > Carbohydrate metabolism
